# Phosphonate and phosphinate metabolism - Pseudomonas aeruginosa LESB58
KEGG pathway pag00440
Organism: Pseudomonas aeruginosa LESB58 (Prokaryotes > Bacteria > other Gammaproteobacteria > Pseudomonas)
Genes are placed on KEGG's reference pathway by orthology. The organism may not use every step.
Class: Metabolism > Metabolism of other amino acids

Natural products containing carbon-phosphorous bonds, so-called C-P compounds, are derivatives of phosphonate and phosphinate with substitution of alkyl group for hydrogen of phosphorus-hydrogen bonds. C-P compounds have been found in many organisms, but only protists and bacteria, mostly Actinobacteria, have biosynthetic capacity. A common reaction in the biosynthetic pathway is C-P bond forming reaction from phosphoenolpyruvate (PEP) to phosphonopyruvate (PnPy) catalyzed by PEP phosphomutase. 2-Aminoethylphosphonate (AEP) is the most abundant C-P compound in the natural world. AEP derivatives include phosphonoprotein, phosphonoglycan, and phosphonolipid. Other known C-P compounds are bioactive substances used in medicine (antibiotics) and agriculture (herbicide) such as fosfomycin, FR-33289, rhizocticin, and bialaphos.

[Reactions]
  Phosphonoacetaldehyde => Acetaldehyde. Phosphonoacetaldehyde + H2O <=> Acetaldehyde + Orthophosphate (R00747, EC 3.11.1.1). Catalysed by phosphonoacetaldehyde hydrolase: phnX (PLES_38711).
  Methylphosphonate => alpha-D-Ribose 1-methylphosphonate 5-triphosphate. ATP + Methylphosphonate <=> alpha-D-Ribose 1-methylphosphonate 5-triphosphate + Adenine (R10185, EC 2.7.8.37). Catalysed by alpha-D-ribose 1-methylphosphonate 5-triphosphate synthase subunit PhnL: PLES_16851; alpha-D-ribose 1-methylphosphonate 5-triphosphate synthase subunit PhnI: phnI (PLES_16821); alpha-D-ribose 1-methylphosphonate 5-triphosphate synthase subunit PhnH: phnH (PLES_16811); alpha-D-ribose 1-methylphosphonate 5-triphosphate synthase subunit PhnG: phnG (PLES_16801).
  alpha-D-Ribose 1-methylphosphonate 5-triphosphate => alpha-D-Ribose 1-methylphosphonate 5-phosphate. alpha-D-Ribose 1-methylphosphonate 5-triphosphate + H2O <=> alpha-D-Ribose 1-methylphosphonate 5-phosphate + Diphosphate (R10186, EC 3.6.1.63). Catalysed by alpha-D-ribose 1-methylphosphonate 5-triphosphate diphosphatase: phnM (PLES_16861).
  alpha-D-Ribose 1-methylphosphonate 5-phosphate => Methane + alpha-D-Ribose 1,2-cyclic phosphate 5-phosphate. alpha-D-Ribose 1-methylphosphonate 5-phosphate + S-Adenosyl-L-methionine + Reduced acceptor <=> alpha-D-Ribose 1,2-cyclic phosphate 5-phosphate + Methane + L-Methionine + 5'-Deoxyadenosine + Acceptor (R10204, EC 4.7.1.1). Catalysed by alpha-D-ribose 1-methylphosphonate 5-phosphate C-P lyase: phnJ (PLES_16831).
  alpha-D-Ribose 1,2-cyclic phosphate 5-phosphate => D-Ribose 1,5-bisphosphate. alpha-D-Ribose 1,2-cyclic phosphate 5-phosphate + H2O <=> D-Ribose 1,5-bisphosphate (R10205, EC 3.1.4.55). Catalysed by phosphoribosyl 1,2-cyclic phosphate phosphodiesterase: phnP (PLES_16881).
  2-Aminoethylphosphonate => Phosphonoacetaldehyde. 2-Aminoethylphosphonate + Pyruvate <=> Phosphonoacetaldehyde + L-Alanine (R04152, EC 2.6.1.37). Catalysed by 2-aminoethylphosphonate-pyruvate transaminase: phnW (PLES_38721).

[Compounds on the reference map, across all species]
Pyruvate; Acetate; Glycine; Formate; Phosphoenolpyruvate; Acetaldehyde; D-Ribose 5-phosphate; D-Ribose 1,5-bisphosphate; Methane; 3-Phosphonopyruvate; Phosphonoacetaldehyde; 2-Aminoethylphosphonate; L-Phosphinothricin; 2-Amino-3-phosphonopropanoate; CMP-2-aminoethylphosphonate; CMP-N-trimethyl-2-aminoethylphosphonate; Diacylglyceryl-2-aminoethylphosphonate; Diacylglyceryl-N-trimethyl-2-aminoethylphosphonate; Lipophosphonoglycan; (2-Amino-1-hydroxyethyl)phosphonate; N-Monomethyl-2-aminoethylphosphonate; N-Dimethyl-2-aminoethylphosphonate; Ceramide 2-aminoethylphosphonate; Phosphonoacetate; Ciliatocholate; 1-Carboxyvinyl carboxyphosphonate; 3-(Hydrohydroxyphosphoryl)pyruvate; 2-Hydroxyethylphosphonate; Hydroxymethylphosphonate; Phosphonoformate; Bialaphos; N-Trimethyl-2-aminoethylphosphonate; Rhizocticin B; 2-Oxo-4-phosphonobutanoate; FR 900098; Formylphosphonate; Rhizocticin A; Phosphonoformyl-CMP; 2-Phosphinomethylmalate; Deamino-alpha-keto-demethylphosphinothricin; N-Acetyldemethylphosphinothricin; N-Acetyldemethylphosphinothricin tripeptide; N-Acetylbialaphos; N-Acetylphosphinothricin; Rhizocticin C; Rhizocticin D; Demethylphosphinothricin; Methylphosphonate; alpha-D-Ribose 1-methylphosphonate 5-triphosphate; alpha-D-Ribose 1-methylphosphonate 5-phosphate; alpha-D-Ribose 1,2-cyclic phosphate 5-phosphate; D-Ribose 2,5-bisphosphate; 3-Phosphinomethylmalate; 2-Acetamidoethylphosphonate; N-Ethylacetamide; (R)-2-(Phosphonomethyl)malate

[Related pathways]
  Glycolysis / Gluconeogenesis; Pentose phosphate pathway; Glycine, serine and threonine metabolism
